Fructose and mannose metabolism in an organism or community that the file does not name
Subsystem of Model Exported from COBRA Toolbox (ssbio/Treponema_pallidum_Nichols), a genome-scale metabolic model of an organism or community that the file does not name. It holds 5 reactions and 4 genes.
The model file names no subsystems; reactions are grouped by the subsystem or pathway that their identifiers have in BiGG, VMH, KEGG or MetaCyc, so a group may be only a fragment of its pathway.

1. ATP:D-mannose 6-phosphotransferase, EC 2.7.1.7, 2.7.1.1
   ATP + D-Mannose => H+ + ADP + D-mannose-6-phosphate  (cytosol)
   Genes: TPANIC_RS02455

2. D-Mannose 6-phosphate 1,6-phosphomutase, EC 5.4.2.8
   D-mannose-6-phosphate => D-Mannose1-phosphate  (cytosol)
   Genes: TPANIC_RS03185 and TPANIC_RS02020

3. D-Mannose 6-phosphate 1,6-phosphomutase, EC 5.4.2.8
   D-Mannose1-phosphate => D-mannose-6-phosphate  (cytosol)
   Genes: TPANIC_RS03185 and TPANIC_RS02020

4. D-Fructose 1-phosphate D-glyceraldehyde-3-phosphate-lyase, EC 4.1.2.13
   D-fructose-1-phosphate => Glycerone-phosphate + D-Glyceraldehyde  (cytosol)
   Genes: TPANIC_RS03275

5. D-Fructose 1-phosphate D-glyceraldehyde-3-phosphate-lyase, EC 4.1.2.13
   Glycerone-phosphate + D-Glyceraldehyde => D-fructose-1-phosphate  (cytosol)
   Genes: TPANIC_RS03275